One subsystem of AGORA2 Carnobacterium maltaromaticum DSM 20342, a genome-scale metabolic model of Carnobacterium maltaromaticum DSM 20342, version 2.01: 3 reactions and 3 genes.

1. L-arabinitol:NADP oxidoreductase, EC 1.1.1.21
   L-arabinitol + NADP+ ⇌ L-arabinose + H+ + NADPH  (cytosol)
   Genes: BR77_RS11720 or BR77_RS05515

2. L-ribulose-phosphate 4-epimerase, EC 5.1.3.4
   L-Ribulose 5-phosphate ⇌ D-xylulose 5-phosphate(2-)  (cytosol)
   Genes: BR77_RS04155

3. UDPglucoseNAD+ oxidoreductase, EC 1.1.1.22
   H2O + 2 NAD+ + UDPglucose ⇌ 3 H+ + 2 NADH + UDP-D-glucuronate  (cytosol)

Genes: BR77_RS11720, BR77_RS05515, BR77_RS04155

Subsystem: Pentose and glucuronate interconversions